Peptidoglycan Biosynthesis in an organism or community that the file does not name
Subsystem of iJN739 (federatedcloud/DouglasMetabolicModels), a genome-scale metabolic model of an organism or community that the file does not name. It holds 7 reactions and 7 genes.

reaction | equation | compartment | EC | gene rule | PMID
D alanine D alanine ligase reversible | ATP + 2 D_Alanine <=> H + ADP + Phosphate + D Alanyl D alanine | cytoplasm | 6.3.2.4 | Pput_4385 or Pput_1521 | 18793442
UDP N acetylmuramoyl L alanyl D glutamyl meso 2 6 diaminopimeloyl D alanyl D alanine synthetase | ATP + D Alanyl D alanine + UDP N acetylmuramoyl L alanyl D gamma glutamyl meso 2 6 diaminopimelate => H + ADP + Phosphate + UDP N acetylmuramoyl L alanyl D glutamyl meso 2 6 diaminopimeloyl D alanyl D alanine | cytoplasm | 6.3.2.10 | Pput_4391 | 18793442
phospho N acetylmuramoyl pentapeptide transferase meso 2 6 diaminopimelate | Undecaprenyl_phosphate + UDP N acetylmuramoyl L alanyl D glutamyl meso 2 6 diaminopimeloyl D alanyl D alanine => UMP + Undecaprenyl diphospho N acetylmuramoyl L alanyl D glutamyl meso 2 6 diaminopimeloyl D alanyl D alanine | cytoplasm | 2.7.8.13 | Pput_4390 | 18793442
UDP N acetylglucosamine N acetylmuramyl pentapeptide pyrophosphoryl undecaprenol N acetylglucosamine transferase | Undecaprenyl diphospho N acetylmuramoyl L alanyl D glutamyl meso 2 6 diaminopimeloyl D alanyl D alanine + UDP N acetyl D glucosamine => H + UDP + Undecaprenyl diphospho N acetylmuramoyl N acetylglucosamine L ala D glu meso 2 6 diaminopimeloyl D ala D ala | cytoplasm | 2.4.1.227 | Pput_4387 | 18793442
Peptidoglycan subunit synthesis Pputida KT2440 | Undecaprenyl diphospho N acetylmuramoyl N acetylglucosamine L ala D glu meso 2 6 diaminopimeloyl D ala D ala => H + Undecaprenyl_diphosphate + Peptidoglycan subunit of P.putida KT2440 | cytoplasm | - | - | -
undecaprenyl diphosphatase | H2O + Undecaprenyl_diphosphate => H + Phosphate + Undecaprenyl_phosphate | cytoplasm | - | Pput_2827 | 18793442
UDP N acetylmuramoyl L alanyl D glutamyl meso 2 6 diaminopimelate synthetase | ATP + meso 2 6 Diaminoheptanedioate + UDP N acetylmuramoyl L alanyl D glutamate => H + ADP + Phosphate + UDP N acetylmuramoyl L alanyl D gamma glutamyl meso 2 6 diaminopimelate | cytoplasm | 6.3.2.13 | Pput_4392 | 18793442

Genes: Pput_4385, Pput_1521, Pput_4390, Pput_4392, Pput_4387, Pput_2827, Pput_4391